Organism: Mus musculus
Category: Metabolic

Description:
A triglyceride (TG, triacylglycerol, TAG, or triacylglyceride) is an ester derived from glycerol and three fatty acids. Triglycerides are the main constituents of body fat in humans and other animals, as well as vegetable fat. They are also present in the blood to enable the bidirectional transference of adipose fat and blood glucose from the liver, and are a major component of human skin oils (Wikipedia). De novo biosynthesis of triglycerides is also known as the phosphatidic acid pathway, and it is mainly associated with the liver and adipose tissue. All membrane-localized enzymes are coloured dark green in the image. First, dihydroxyacetone phosphate (or glycerone phosphate) from glycolysis is used by the cytosolic enzyme glycerol-3-phosphate dehydrogenase [NAD(+)] to synthesize sn-glycerol 3-phosphate. Second, the mitochondrial outer membrane enzyme glycerol-3-phosphate acyltransferase esterifies an acyl-group to the sn-1 position of sn-glycerol 3-phosphate to form 1-acyl-sn-glycerol 3-phosphate (lysophosphatidic acid or LPA). The next three steps are localized to the endoplasmic reticulum membrane. The enzyme 1-acyl-sn-glycerol-3-phosphate acyltransferase converts LPA into phosphatidic acid (1,2-diacyl-sn-glycerol 3-phosphate) by esterifying an acyl-group to the sn-2 position of the glycerol backbone. Next, magnesium-dependent phosphatidate phosphatase catalyzes the conversion of phosphatidic acid into diacylglycerol. Last, the enzyme diacylglycerol O-acyltransferase synthesizes triacylglycerol from diacylglycerol and a fatty acyl-CoA.

Reactions:
1. NADH + Dihydroxyacetone phosphate + Hydrogen Ion => NAD + Glycerol 3-phosphate; catalyst: Glycerol-3-phosphate dehydrogenase [NAD(+)], cytoplasmic (Gpd1)
2. Palmitoleyl-CoA + Glycerol 3-phosphate => Coenzyme A + LPA(16:1(9Z)/0:0); catalyst: Glycerol-3-phosphate acyltransferase 1, mitochondrial (Gpam)
3. Transport: LPA(16:1(9Z)/0:0) [Mitochondrial Outer Membrane] => LPA(16:1(9Z)/0:0) [Endoplasmic Reticulum Membrane]
4. Eicosapentaenoyl-CoA + LPA(16:1(9Z)/0:0) => Coenzyme A + PA(16:1(9Z)/20:5(5Z,8Z,11Z,14Z,17Z)); catalyst: 1-acyl-sn-glycerol-3-phosphate acyltransferase beta (Agpat2)
5. Water + PA(16:1(9Z)/20:5(5Z,8Z,11Z,14Z,17Z)) => DG(16:1(9Z)/20:5(5Z,8Z,11Z,14Z,17Z)/0:0) + Phosphate; catalyst: Phosphatidate phosphatase LPIN1 (Lpin1)
6. DG(16:1(9Z)/20:5(5Z,8Z,11Z,14Z,17Z)/0:0) + Adrenoyl-CoA => Coenzyme A + TG(16:1(9Z)/20:5(5Z,8Z,11Z,14Z,17Z)/22:4(7Z,10Z,13Z,16Z)); catalyst: Diacylglycerol O-acyltransferase 1 (Dgat1)

Linked pathways:
Glycolysis via Dihydroxyacetone phosphate

Proteins:
Diacylglycerol O-acyltransferase 1 (Dgat1, Q9Z2A7); Glycerol-3-phosphate acyltransferase 1, mitochondrial (Gpam, Q61586); Phosphatidate phosphatase LPIN1 (Lpin1, Q91ZP3); 1-acyl-sn-glycerol-3-phosphate acyltransferase beta (Agpat2, Q8K3K7); Glycerol-3-phosphate dehydrogenase [NAD(+)], cytoplasmic (Gpd1, P13707)

Metabolites:
Adrenoyl-CoA; Coenzyme A; DG(16:1(9Z)/20:5(5Z,8Z,11Z,14Z,17Z)/0:0); Dihydroxyacetone phosphate; Eicosapentaenoyl-CoA; Glycerol 3-phosphate; Hydrogen Ion; LPA(16:1(9Z)/0:0); NAD; NADH; PA(16:1(9Z)/20:5(5Z,8Z,11Z,14Z,17Z)); Palmitoleyl-CoA; Phosphate; TG(16:1(9Z)/20:5(5Z,8Z,11Z,14Z,17Z)/22:4(7Z,10Z,13Z,16Z)); Water

Pathway: De Novo Triacylglycerol Biosynthesis TG(16:1(9Z)/20:5(5Z,8Z,11Z,14Z,17Z)/22:4(7Z,10Z,13Z,16Z)) (SMP0065746, PW066756)